Chloroalkane and chloroalkene degradation in Sutterella wadsworthensis 2 (metagenomic species pangenome msp_0280)
Subsystem of Gut microbiome atlas model msp_0280, a genome-scale metabolic model of Sutterella wadsworthensis 2 (metagenomic species pangenome msp_0280). It holds 4 reactions.
The model file names no subsystems; reactions are grouped by the subsystem or pathway that their identifiers have in BiGG, VMH, KEGG or MetaCyc, so a group may be only a fragment of its pathway.

1. rxn03552, EC 1.2.1.3
   H2O + 3-Chloroallyl aldehyde -> 3 H+ + trans-3-Chloroacrylic acid  (cytosol)

2. Chloroacetaldehyde:NAD+ oxidoreductase (rxn03598), EC 1.2.1.3
   H2O + NAD + 2-Chloroethanal -> NADH + 2 H+ + Chloroacetic acid  (cytosol)

3. rxn06890, EC 1.2.1.3
   H2O + cis-3-Chloroallyl aldehyde -> 3 H+ + cis-3-Chloroacrylic acid  (cytosol)

4. rxn06926, EC 1.18.6.1
   H2O + ATP + H+ + Ethyne + Reducedferredoxin <-> ADP + Phosphate + Ethylene + Oxidizedferredoxin  (cytosol)